One subsystem of AGORA2 Salmonella enterica subsp enterica serovar Typhimurium str SL1344, a genome-scale metabolic model of Salmonella enterica subsp enterica serovar Typhimurium str SL1344, version 2.01: 15 reactions and 18 genes.

1. 3,4-Dihydroxy-2-butanone-4-phosphate synthase, EC 4.1.99.12
   D-ribulose 5-phosphate(2-) → 3,4-dihydroxy-2-butanone 4-phosphate + Formate + H+  (cytosol)
   Genes: 216597.6.3539_6.peg
   MetaNetX MNXR26412

2. riboflavin synthase, EC 2.5.1.9
   4-(1-D-Ribitylamino)-5-aminouracil + 3,4-dihydroxy-2-butanone 4-phosphate → 6,7-Dimethyl-8-(1-D-ribityl)lumazine + 2 H2O + phosphate  (cytosol)
   Genes: 216597.6.462_8.peg
   MetaNetX MNXR82301

3. riboflavin synthase, EC 2.5.1.9
   2 6,7-Dimethyl-8-(1-D-ribityl)lumazine → 4-(1-D-Ribitylamino)-5-aminouracil + Riboflavin  (cytosol)
   Genes: 216597.6.1511_10.peg
   MetaNetX MNXR84099

4. CTP:riboflavin 5-phosphotransferase
   CTP + Riboflavin ⇌ CDP + FMN + H+  (cytosol)
   Genes: WP_000706459.1

5. Acid Phosphatase (FMN), EC 3.1.3.2
   FMN + H2O → phosphate + Riboflavin  (cytosol)
   Genes: WP_010988986.1 or WP_000985572.1 or WP_000217910.1
   MetaNetX MNXR68280

6. Riboflavin Kinase, EC 2.7.1.26
   ATP + Riboflavin → ADP + FMN + H+  (cytosol)
   Genes: 216597.6.49_19_17.peg
   KEGG R00549; MetaNetX MNXR103429

7. FMN Adenylyltransferase, EC 2.7.7.2
   ATP + FMN + H+ → FAD + Diphosphate  (cytosol)
   Genes: 216597.6.49_19_17.peg
   Rhea 17240; KEGG R00161; MetaNetX MNXR95501

8. diaminohydroxyphosphoribosylaminopryrimidine deaminase (25drapp), EC 3.5.4.26
   2,5-Diamino-6-(ribosylamino)-4-(3H)-pyrimidinone 5-phosphate + H2O + H+ → 5-Amino-6-(5-phosphoribosylamino)uracil + Ammonium  (cytosol)
   Genes: 216597.6.461_2_5.peg

9. 5-amino-6-(5-phosphoribosylamino)uracil reductase, EC 1.1.1.193
   5-Amino-6-(5-phosphoribosylamino)uracil + H+ + NADPH → 5-Amino-6-(5-phosphoribitylamino)uracil + NADP+  (cytosol)
   Genes: 216597.6.461_2_5.peg
   MetaNetX MNXR745

10. pyrimidine phosphatase, EC 3.1.3.-
   5-Amino-6-(5-phosphoribitylamino)uracil + H2O → 4-(1-D-Ribitylamino)-5-aminouracil + phosphate  (cytosol)
   MetaNetX MNXR4352

11. Ferroxidase, EC 1.16.3.1
   4 Fe2+ + 4 H+ + O2 → 4 Fe3+ + 2 H2O  (cytosol)
   Genes: SL1344_RS04205
   MetaNetX MNXR2250

12. GTP cyclohydrolase II, EC 3.5.4.25
   GTP + 3 H2O → 2,5-Diamino-6-hydroxy-4-(5-phosphoribosylamino)-pyrimidine + Formate + 2 H+ + Diphosphate  (cytosol)
   Genes: 216597.6.1815.peg
   MetaNetX MNXR2835

13. diaminohydroxyphosphoribosylaminopyrimidine deaminase, EC 3.5.4.26
   2,5-Diamino-6-hydroxy-4-(5-phosphoribosylamino)-pyrimidine + H2O + H+ → 5-Amino-6-(5-phosphoribosylamino)uracil + Ammonium  (cytosol)
   Genes: SL1344_RS02130 and SL1344_RS02130
   MetaNetX MNXR82287

14. GTP diphosphokinase, EC 2.7.6.5
   ATP + GTP → AMP + Guanosine 3-diphosphate 5-triphosphate + H+  (cytosol)
   Genes: SL1344_RS15295 or SL1344_RS19275
   MetaNetX MNXR69192

15. 5-Nucleotidase (dTMP), EC 3.1.3.35, 3.1.3.5, 3.1.3.89
   H2O + NMN → phosphate + N-Ribosylnicotinamide  (cytosol)
   Genes: (SL1344_RS21090 or SL1344_RS00170 or SL1344_RS02515) or SL1344_RS21810
   MetaNetX MNXR15016

Subsystem: Vitamin B2 metabolism